Glutathione metabolism in Homo sapiens
Subsystem of m1GEM (ssbio/Alveolar-Macrophage), a genome-scale metabolic model of Homo sapiens. It holds 17 reactions and 24 genes.

- formylglutathione + H+ + NADH <-> hydroxymethylglutathione + NAD+ in the cytosol. S-(hydroxymethyl)glutathione dehydrogenase (EC 1.1.1.284), encoded by ADH5. PMID 18288723.
- formylglutathione + H2O -> formate + GSH + H+ in the cytosol. S-Formylglutathione hydrolase (EC 3.1.2.12), encoded by ESD. PMID 18288723.
- 2 GSH + H2O2 -> GSSG + 2 H2O in the cytosol. glutathione:hydrogen-peroxide oxidoreductase (EC 1.11.1.9, 1.11.1.15), encoded by GPX7 or PRDX1 or PRDX6 or PRDX3 or GPX4 or PRDX2 or GPX2 or GPX3 or GPX5 or GPX1. PMID 12427732, 2229017, 25178, 28781, 4209402, 6882790, 7437054.
- GSSG + H+ + NADH -> 2 GSH + NAD+ in the cytosol. glutathione:NAD+ oxidoreductase (EC 1.8.1.7), encoded by GSR. PMID 10781871, 12821209, 237878, 31912, 4380255, 8981046, 9621574.
- GSH + H2O -> cys-gly + glutamate in the cytosol. glutathione gamma-glutamylaminopeptidase (EC 2.3.2.2, 3.4.11.4), encoded by GGT5 or GGTLC2. PMID 1968061, 3511062.
- cys-gly + H2O -> cysteine + glycine in the cytosol. L-cysteinylglycine dipeptidase (EC 3.4.11.1, 3.4.11.2), encoded by LAP3 or NPEPPS or ANPEP. PMID 16189153, 9751082.
- ATP + cysteine + glutamate -> ADP + gamma-glutamyl-cysteine + H+ + Pi in the cytosol. L-glutamate:L-cysteine gamma-ligase (ADP-forming) (EC 6.3.2.2), encoded by GCLC and GCLM. PMID 10218110, 10978506.
- ATP + gamma-glutamyl-cysteine + glycine -> ADP + GSH + H+ + Pi in the cytosol. gamma-L-glutamyl-L-cysteine:glycine ligase (ADP-forming) (EC 6.3.2.3), encoded by GSS. PMID 10978506, 11080313, 2888673.
- alanine [cytosol] + GSH [cytosol] -> (5-L-glutamyl)-L-amino acid [extracellular] + cys-gly [extracellular]. MAR08769 (EC 2.3.2.2), encoded by GGT5 or GGTLC2 or GGTLC1.
- (5-L-glutamyl)-L-amino acid [extracellular] -> 5-oxoproline [cytosol] + alanine [cytosol]. MAR08770 (EC 2.3.2.4), encoded by GGCT.
- 5-oxoproline + ATP + 2 H2O -> ADP + glutamate + H+ + Pi in the cytosol. 5-oxo-L-proline amidohydrolase (ATP-hydrolysing) (EC 3.5.2.9), encoded by OPLAH. PMID 10078874, 9516961.
- cys-gly + H2O -> cysteine + glycine in the extracellular. L-cysteinylglycine dipeptidase (EC 3.4.11.1, 3.4.11.2), encoded by LAP3 or NPEPPS or ANPEP. PMID 16189153, 9751082.
- gamma-glutamyl-cysteine -> 5-oxoproline + cysteine in the cytosol. gamma-L-glutamyl-L-cysteine gamma-glutamyl cyclotransferase (5-oxoproline-forming) (EC 2.3.2.4), encoded by GGCT. PMID 6137189.
- 2 GSH + H2O2 -> GSSG + 2 H2O in the extracellular. glutathione:hydrogen-peroxide oxidoreductase (EC 1.11.1.9, 1.11.1.15), encoded by GPX7 or PRDX1 or PRDX6 or PRDX3 or GPX4 or PRDX2 or GPX2 or GPX3 or GPX5 or GPX1. PMID 12427732, 2229017, 25178, 28781, 4209402, 6882790, 7437054.
- GSH + H2O -> cys-gly + glutamate in the extracellular. glutathione gamma-glutamylaminopeptidase (EC 2.3.2.2, 3.4.11.4), encoded by GGT5 or GGTLC2. PMID 1968061, 3511062.
- GSSG + H+ + NADH -> 2 GSH + NAD+ in the mitochondria. glutathione:NAD+ oxidoreductase (EC 1.8.1.7), encoded by GSR. PMID 10781871, 12821209, 237878, 31912, 4380255, 8981046, 9621574.
- 2 GSH + H2O2 -> GSSG + 2 H2O in the mitochondria. glutathione:hydrogen-peroxide oxidoreductase (EC 1.11.1.9, 1.11.1.15), encoded by GPX7 or PRDX1 or PRDX6 or PRDX3 or GPX4 or PRDX2 or GPX2 or GPX3 or GPX5 or GPX1. PMID 12427732, 2229017, 25178, 28781, 4209402, 6882790, 7437054.

Genes: GSR, OPLAH, ADH5, ESD, GPX7, PRDX1, PRDX6, PRDX3, GPX4, PRDX2, GPX2, GPX3, GPX5, GPX1, GGT5, GGTLC2, GCLC, GCLM, GSS, LAP3, NPEPPS, ANPEP, GGCT, GGTLC1